KBase model GCF_000243115.2: Reactions with no subsystem (part 2 of 2)
Organism: Niabella soli DSM 19437
209 reactions and 208 genes.

reaction | equation | compartment | EC | gene rule | PMID
rxn05372_c0: 10-methyl-3-oxo-dodecanoyl-ACP:NADP+ oxidoreductase | NADPH + H+ + 10-methyl-3-oxo-dodecanoyl-ACP <=> NADP + 10-methyl-3-hydroxy-dodecanoyl-ACP | cytosol | 1.1.1.0 | NIASO_RS03890 and NIASO_RS15310 and NIASO_RS12480 and NIASO_RS01235 and NIASO_RS08450 and NIASO_RS07290 and NIASO_RS14345 and NIASO_RS12495 and NIASO_RS12275 and NIASO_RS15315 | -
rxn05373_c0: 10-methyl-3-hydroxy-dodecanoyl-ACP hydro-lyase | 10-methyl-3-hydroxy-dodecanoyl-ACP => H2O + 10-methyl-trans-dodec-2-enoyl-ACP | cytosol | 4.2.1.0 | - | -
rxn05436_c0: 10-methyl-trans-dodec-2-enoyl-ACP:NAD+ oxidoreductase (A-specific) | NADH + H+ + 10-methyl-trans-dodec-2-enoyl-ACP => NAD + 10-methyl-dodecanoyl-ACP | cytosol | 1.3.1.0 | NIASO_RS06075 | -
rxn05375_c0: 10-methyl-dodecanoyl-ACP:malonyl-[acyl-carrier-protein] C-acyltransferase (decarboxylating) | Malonyl-acyl-carrierprotein- + 10-methyl-dodecanoyl-ACP => CO2 + ACP + 12-methyl-3-oxo-tetra-decanoyl-ACP | cytosol | 2.3.1.0 | NIASO_RS04720 and NIASO_RS15855 and NIASO_RS12210 and NIASO_RS12710 and NIASO_RS12515 and NIASO_RS12245 and NIASO_RS15650 and NIASO_RS07970 and NIASO_RS12485 | -
rxn05376_c0: 12-methyl-3-oxo-tetra-decanoyl-ACP:NADP+ oxidoreductase | NADPH + H+ + 12-methyl-3-oxo-tetra-decanoyl-ACP <=> NADP + 12-methyl-3-hydroxy-tetra-decanoyl-ACP | cytosol | 1.1.1.0 | NIASO_RS03890 and NIASO_RS15310 and NIASO_RS12480 and NIASO_RS01235 and NIASO_RS08450 and NIASO_RS07290 and NIASO_RS14345 and NIASO_RS12495 and NIASO_RS12275 and NIASO_RS15315 | -
rxn05377_c0: 12-methyl-3-hydroxy-tetra-decanoyl-ACP hydro-lyase | 12-methyl-3-hydroxy-tetra-decanoyl-ACP => H2O + 12-methyl-trans-tetra-dec-2-enoyl-ACP | cytosol | 4.2.1.0 | - | -
rxn05437_c0: 12-methyl-trans-tetra-dec-2-enoyl-ACP:NAD+ oxidoreductase (A-specific) | NADH + H+ + 12-methyl-trans-tetra-dec-2-enoyl-ACP => NAD + 12-methyl-tetra-decanoyl-ACP | cytosol | 1.3.1.0 | NIASO_RS06075 | -
rxn05379_c0: 12-methyl-tetra-decanoyl-ACP:malonyl-[acyl-carrier-protein] C-acyltransferase (decarboxylating) | Malonyl-acyl-carrierprotein- + 12-methyl-tetra-decanoyl-ACP => CO2 + ACP + 14-methyl-3-oxo-hexa-decanoyl-ACP | cytosol | 2.3.1.0 | NIASO_RS04720 and NIASO_RS15855 and NIASO_RS12210 and NIASO_RS12710 and NIASO_RS12515 and NIASO_RS12245 and NIASO_RS15650 and NIASO_RS07970 and NIASO_RS12485 | -
rxn05380_c0: 14-methyl-3-oxo-hexa-decanoyl-ACP:NADP+ oxidoreductase | NADPH + H+ + 14-methyl-3-oxo-hexa-decanoyl-ACP <=> NADP + 14-methyl-3-hydroxy-hexa-decanoyl-ACP | cytosol | 1.1.1.0 | NIASO_RS15310 and NIASO_RS03890 and NIASO_RS12480 and NIASO_RS01235 and NIASO_RS08450 and NIASO_RS07290 and NIASO_RS14345 and NIASO_RS12495 and NIASO_RS12275 and NIASO_RS15315 | -
rxn05381_c0: 14-methyl-3-hydroxy-hexa-decanoyl-ACP hydro-lyase | 14-methyl-3-hydroxy-hexa-decanoyl-ACP => H2O + 14-methyl-trans-hexa-dec-2-enoyl-ACP | cytosol | 4.2.1.0 | - | -
rxn05438_c0: 14-methyl-trans-hexa-dec-2-enoyl-ACP:NAD+ oxidoreductase (A-specific) | NADH + H+ + 14-methyl-trans-hexa-dec-2-enoyl-ACP => NAD + 14-methyl-hexa-decanoyl-ACP | cytosol | 1.3.1.0 | NIASO_RS06075 | -
rxn10311_c0: anteisoheptadecanoyl-lipoteichoic acid synthesis (n=24), linked, N-acetylglucosamine substituted | 24 UDP-N-acetylglucosamine + Anteisoheptadecanoyllipoteichoic acid (n=24), linked, unsubstituted <=> 24 UDP + Anteisoheptadecanoyllipoteichoic acid (n=24), linked, N-acetyl-D-glucosamine | cytosol | 2.7.8.- | NIASO_RS16395 | -
rxn00973_c0: citrate hydroxymutase | Citrate <=> Isocitrate | cytosol | 4.2.1.3 | NIASO_RS18450 and NIASO_RS17970 | -
rxn13783_c0: DNA replication | => DNA replication | cytosol | - | NIASO_RS00860 and NIASO_RS07635 and NIASO_RS12910 and NIASO_RS05340 and NIASO_RS14970 and NIASO_RS17275 and NIASO_RS16410 and NIASO_RS10115 and NIASO_RS16700 and NIASO_RS02720 and NIASO_RS05275 and NIASO_RS15430 and NIASO_RS09205 and NIASO_RS15820 and NIASO_RS06250 and NIASO_RS00005 and NIASO_RS01535 and NIASO_RS08735 and NIASO_RS06215 and NIASO_RS04795 and NIASO_RS00365 and NIASO_RS00675 and NIASO_RS12100 | -
rxn12637_c0: aminopeptidase | H2O + gly-asp-L <=> Glycine + L-Aspartate | cytosol | 3.4.13.18 | NIASO_RS07775 or NIASO_RS05080 or NIASO_RS19505 or NIASO_RS19505 | -
rxn12846_c0: Gly-Phe aminopeptidase | H2O + Gly-Phe <=> Glycine + L-Phenylalanine | cytosol | 3.4.11.2 | NIASO_RS07775 or NIASO_RS05080 or NIASO_RS19505 or NIASO_RS19505 | -
rxn12641_c0: aminopeptidase | H2O + L-alanylglycine <=> Glycine + L-Alanine | cytosol | 3.4.13.18 | NIASO_RS07775 or NIASO_RS05080 or NIASO_RS19505 or NIASO_RS19505 | -
rxn12847_c0: Gly-Try aminopeptidase | H2O + Gly-Tyr <=> Glycine + L-Tyrosine | cytosol | 3.4.11.2 | NIASO_RS07775 or NIASO_RS05080 or NIASO_RS19505 or NIASO_RS19505 | -
rxn12646_c0: aminopeptidase | H2O + Gly-Gln <=> Glycine + L-Glutamine | cytosol | 3.4.13.18 | NIASO_RS07775 or NIASO_RS05080 or NIASO_RS19505 or NIASO_RS19505 | -
rxn12844_c0: Gly-Cys aminopeptidase | H2O + Gly-Cys <=> Glycine + L-Cysteine | cytosol | 3.4.11.2 | NIASO_RS07775 or NIASO_RS05080 or NIASO_RS19505 or NIASO_RS19505 | -
rxn12634_c0: methionyl aminopeptidase | H2O + gly-glu-L <=> L-Glutamate + Glycine | cytosol | - | NIASO_RS07775 or NIASO_RS05080 or NIASO_RS19505 or NIASO_RS19505 | -
rxn01210_c0: 10-Formyltetrahydrofolate:L-glutamate ligase (ADP-forming) | ATP + L-Glutamate + 10-Formyltetrahydrofolate => ADP + Phosphate + H+ + 10-Formyl-THF-L-glutamate | cytosol | 6.3.2.12, 6.3.2.17 | NIASO_RS04140 | -
rxn12640_c0: methionyl aminopeptidase | H2O + ala-L-glu-L <=> L-Glutamate + L-Alanine | cytosol | - | NIASO_RS07775 or NIASO_RS05080 or NIASO_RS19505 or NIASO_RS19505 | -
rxn02339_c0: 4-Hydroxy-L-glutamate:2-oxoglutarate aminotransferase | 2-Oxoglutarate + 4-Hydroxy-L-glutamate <=> L-Glutamate + 4-Hydroxy-2-oxoglutarate | cytosol | 2.6.1.23 | NIASO_RS08815 and NIASO_RS13895 and NIASO_RS09100 and NIASO_RS01045 and NIASO_RS06360 and NIASO_RS06425 | -
rxn02792_c0: gamma-glutamyltranspeptidase family protein | L-Glutamate + H+ + L-3-Cyanoalanine => H2O + CO2 + gamma-Glutamyl-3-aminopropiononitrile | cytosol | 2.3.2.2 | NIASO_RS03730 | -
rxn12644_c0: methionyl aminopeptidase | H2O + ala-L-Thr-L <=> L-Alanine + L-Threonine | cytosol | - | NIASO_RS07775 or NIASO_RS05080 or NIASO_RS19505 or NIASO_RS19505 | -
rxn12639_c0: aminopeptidase | H2O + Ala-Gln <=> L-Alanine + L-Glutamine | cytosol | 3.4.13.18 | NIASO_RS07775 or NIASO_RS05080 or NIASO_RS19505 or NIASO_RS19505 | -
rxn12633_c0: aminopeptidase | H2O + ala-L-asp-L <=> L-Alanine + L-Aspartate | cytosol | 3.4.13.18 | NIASO_RS07775 or NIASO_RS05080 or NIASO_RS19505 or NIASO_RS19505 | -
rxn12642_c0: aminopeptidase | H2O + Ala-His <=> L-Alanine + L-Histidine | cytosol | 3.4.13.18 | NIASO_RS07775 or NIASO_RS05080 or NIASO_RS19505 or NIASO_RS19505 | -
rxn12636_c0: methionyl aminopeptidase | H2O + H+ + met-L-ala-L <=> L-Alanine + L-Methionine | cytosol | - | NIASO_RS07775 or NIASO_RS05080 or NIASO_RS19505 or NIASO_RS19505 | -
rxn12635_c0: aminopeptidase | H2O + Gly-Met <=> Glycine + L-Methionine | cytosol | 3.4.13.18 | NIASO_RS07775 or NIASO_RS05080 or NIASO_RS19505 or NIASO_RS19505 | -
rxn12845_c0: Gly-Leu aminopeptidase | H2O + Gly-Leu <=> Glycine + L-Leucine | cytosol | 3.4.11.2 | NIASO_RS07775 or NIASO_RS05080 or NIASO_RS19505 or NIASO_RS19505 | -
rxn12645_c0: methionyl aminopeptidase | H2O + gly-asn-L <=> Glycine + L-Asparagine | cytosol | - | NIASO_RS07775 or NIASO_RS05080 or NIASO_RS19505 or NIASO_RS19505 | -
rxn10060_c0: NAD kinase (dTTP) | NAD + TTP <=> NADP + H+ + dTDP | cytosol | 2.7.1.23 | NIASO_RS12740 | -
rxn10307_c0: palmitoyl-lipoteichoic acid synthesis (n=24), linked, N-acetylglucosamine substituted | 24 UDP-N-acetylglucosamine + Palmitoyllipoteichoic acid (n=24), linked, unsubstituted <=> 24 UDP + Palmitoyllipoteichoic acid (n=24), linked, N-acetyl-D-glucosamine | cytosol | 2.7.8.- | NIASO_RS16395 | -
rxn12638_c0: methionyl aminopeptidase | H2O + gly-pro-L => Glycine + L-Proline | cytosol | - | NIASO_RS07775 or NIASO_RS05080 or NIASO_RS19505 or NIASO_RS19505 | -
rxn02268_c0: (S)-2-methylbutanoyl-CoA:oxygen 2,3-oxidoreductase | O2 + 2 2-Methylbutyryl-CoA => 2 H2O + 2 Tiglyl-CoA | cytosol | 1.3.99.2 | NIASO_RS15900 or (NIASO_RS09295 and NIASO_RS08210) | -
rxn05248_c0: FACOAL150(anteiso) | ATP + CoA + fa4 => PPi + AMP + fa4coa | cytosol | 6.2.1.3 | NIASO_RS00915 and NIASO_RS17425 and NIASO_RS08420 | -
rxn10314_c0: anteisopentadecanoyl-lipoteichoic acid synthesis (n=24), linked, N-acetylglucosamine substituted | 24 UDP-N-acetylglucosamine + Anteisopentadecanoyllipoteichoic acid (n=24), linked, unsubstituted <=> 24 UDP + Anteisopentadecanoyllipoteichoic acid (n=24), linked, N-acetyl-D-glucosamine | cytosol | 2.7.8.- | NIASO_RS16395 | -
rxn05229_c0: NCAIR synthetase and NCAIR mutase | ATP + H2CO3 + AIR => ADP + Phosphate + H+ + 5'-Phosphoribosyl-4-carboxy-5-aminoimidazole | cytosol | - | NIASO_RS00605 and NIASO_RS01095 | -
rxn05450_c0: 14-methyl-trans-pentadec-2-enoyl-ACP:NAD+ oxidoreductase (A-specific) | NADH + H+ + 14-methyl-trans-pentadec-2-enoyl-ACP => NAD + 14-methyl-pentadecanoyl-ACP | cytosol | 1.3.1.0 | NIASO_RS06075 | -
rxn06673_c0: Acetyl-CoA:carbon-dioxide ligase (ADP-forming) | Acetyl-CoA + Carboxybiotin-carboxyl-carrier protein => Malonyl-CoA + Holo-[carboxylase] | cytosol | 6.4.1.2 | NIASO_RS01415 and NIASO_RS02730 | -
rxn05448_c0: 10-methyl-trans-undec-2-enoyl-ACP:NAD+ oxidoreductase (A-specific) | NADH + H+ + 10-methyl-trans-undec-2-enoyl-ACP => NAD + 10-methyl-undecanoyl-ACP | cytosol | 1.3.1.0 | NIASO_RS06075 | -
rxn05425_c0: 10-methyl-undecanoyl-ACP:malonyl-[acyl-carrier-protein] C-acyltransferase (decarboxylating) | Malonyl-acyl-carrierprotein- + 10-methyl-undecanoyl-ACP => CO2 + ACP + 12-methyl-3-oxo-tridecanoyl-ACP | cytosol | 2.3.1.0 | NIASO_RS04720 and NIASO_RS15855 and NIASO_RS12210 and NIASO_RS12710 and NIASO_RS12515 and NIASO_RS12245 and NIASO_RS15650 and NIASO_RS07970 and NIASO_RS12485 | -
rxn05426_c0: 12-methyl-3-oxo-tridecanoyl-ACP:NADP+ oxidoreductase | NADPH + H+ + 12-methyl-3-oxo-tridecanoyl-ACP <=> NADP + 12-methyl-3-hydroxy-tridecanoyl-ACP | cytosol | 1.1.1.0 | NIASO_RS03890 and NIASO_RS15310 and NIASO_RS12480 and NIASO_RS01235 and NIASO_RS07290 and NIASO_RS08450 and NIASO_RS14345 and NIASO_RS12495 and NIASO_RS12275 and NIASO_RS15315 | -
rxn05446_c0: 6-methyl-trans-hept-2-enoyl-ACP:NAD+ oxidoreductase (A-specific) | NADH + H+ + 6-methyl-trans-hept-2-enoyl-ACP => NAD + 6-methyl-heptanoyl-ACP | cytosol | 1.3.1.0 | NIASO_RS06075 | -
rxn05417_c0: 6-methyl-heptanoyl-ACP:malonyl-[acyl-carrier-protein] C-acyltransferase (decarboxylating) | Malonyl-acyl-carrierprotein- + 6-methyl-heptanoyl-ACP => CO2 + ACP + 8-methyl-3-oxo-nonanoyl-ACP | cytosol | 2.3.1.0 | NIASO_RS04720 and NIASO_RS15855 and NIASO_RS12210 and NIASO_RS12710 and NIASO_RS12515 and NIASO_RS12245 and NIASO_RS15650 and NIASO_RS07970 and NIASO_RS12485 | -
rxn05418_c0: 8-methyl-3-oxo-nonanoyl-ACP:NADP+ oxidoreductase | NADPH + H+ + 8-methyl-3-oxo-nonanoyl-ACP <=> NADP + 8-methyl-3-hydroxy-nonanoyl-ACP | cytosol | 1.1.1.0 | NIASO_RS03890 and NIASO_RS15310 and NIASO_RS12480 and NIASO_RS01235 and NIASO_RS08450 and NIASO_RS07290 and NIASO_RS14345 and NIASO_RS12495 and NIASO_RS12275 and NIASO_RS15315 | -
rxn09562_c0: guanylate kinase (GMP:dATP) | H+ + dATP + GMP <=> GDP + dADP | cytosol | - | NIASO_RS16525 | -
rxn13784_c0: RNA transcription | => RNA transcription | cytosol | - | NIASO_RS10315 and NIASO_RS10310 and NIASO_RS16510 and NIASO_RS11380 and NIASO_RS06010 and NIASO_RS15655 and NIASO_RS11905 and NIASO_RS11650 and NIASO_RS00360 and NIASO_RS19955 | -
rxn09988_c0: alpha-N-arabinofuranosidase | 2 H2O + Arabinan => 3 L-Arabinose | cytosol | 3.2.1.55 | (NIASO_RS02605 and NIASO_RS02595) or NIASO_RS02960 | -
rxn00058_c0: Ferrocytochrome-c:oxygen oxidoreductase | O2 + 4 H+ + 4 Cytochrome c2+ <=> 2 H2O + 4 Cytochrome c3+ | cytosol | 1.7.2.1, 1.9.3.1 | NIASO_RS19115 or NIASO_RS19665 or NIASO_RS13220 or (NIASO_RS13230 and NIASO_RS02975) or NIASO_RS13215 or (NIASO_RS08550 and NIASO_RS19125) or (NIASO_RS08550 and NIASO_RS19130) | -
rxn05735_c0: aldehyde dehydrogenase (aminoacetaldehyde, NAD) | H2O + NAD + Aminoacetaldehyde => NADH + Glycine + 2 H+ | cytosol | - | NIASO_RS18515 and NIASO_RS16975 | -
rxn12643_c0: aminopeptidase | H2O + Ala-Leu => L-Alanine + L-Leucine | cytosol | 3.4.13.18 | NIASO_RS07775 or NIASO_RS05080 or NIASO_RS19505 or NIASO_RS19505 | -
rxn05251_c0: FACOAL170(anteiso) | ATP + CoA + fa12 => PPi + AMP + fa12coa | cytosol | 6.2.1.3 | NIASO_RS00915 and NIASO_RS17425 and NIASO_RS08420 | -
rxn13782_c0: Protein biosynthesis | => Protein biosynthesis | cytosol | - | NIASO_RS12805 and NIASO_RS06595 and NIASO_RS07855 and NIASO_RS10150 and NIASO_RS17480 and NIASO_RS07710 and NIASO_RS07885 and NIASO_RS17485 and NIASO_RS12800 and NIASO_RS07805 and NIASO_RS10355 and NIASO_RS00315 and NIASO_RS11395 and NIASO_RS08235 and NIASO_RS07040 and NIASO_RS07815 and NIASO_RS07790 and NIASO_RS08700 and NIASO_RS01435 and NIASO_RS13625 and NIASO_RS01270 and NIASO_RS08695 and NIASO_RS07825 and NIASO_RS07845 and NIASO_RS01265 and NIASO_RS07810 and NIASO_RS07870 and NIASO_RS07785 and NIASO_RS07800 and NIASO_RS17475 and NIASO_RS16370 and NIASO_RS10345 and NIASO_RS07795 and NIASO_RS07820 and NIASO_RS08120 and NIASO_RS10350 and NIASO_RS07830 and NIASO_RS08230 and NIASO_RS15625 and NIASO_RS18095 and NIASO_RS02495 and NIASO_RS07840 and NIASO_RS11390 and NIASO_RS12315 and NIASO_RS02485 and NIASO_RS07860 and NIASO_RS07875 and NIASO_RS07880 and NIASO_RS07215 and NIASO_RS08155 and NIASO_RS14185 and NIASO_RS07865 and NIASO_RS19940 and NIASO_RS02530 and NIASO_RS15595 and NIASO_RS14375 and NIASO_RS12440 and NIASO_RS16455 and NIASO_RS16935 and NIASO_RS07850 and NIASO_RS07700 and NIASO_RS18900 and NIASO_RS18905 and NIASO_RS11375 and NIASO_RS11385 and NIASO_RS15865 and NIASO_RS12430 and NIASO_RS03620 and NIASO_RS13640 and NIASO_RS12795 and NIASO_RS04005 and NIASO_RS05675 and NIASO_RS07835 and NIASO_RS10945 and NIASO_RS13860 | -
rxn10012_c0: acyl-CoA dehydrogenase (decanoyl-CoA) | NADH + H+ + (2E)-Decenoyl-CoA => NAD + Decanoyl-CoA | cytosol | - | NIASO_RS15900 | -
rxn02187_c0: 2-Acetolactate methylmutase | ALCTT <=> 2-Oxo-3-hydroxyisovalerate | cytosol | 5.4.99.3 | NIASO_RS18025 | -
rxn05460_c0: 3-Oxooctodecanoyl-ACP:malonyl-[acyl-carrier-protein] C-acyltransferase (decarboxylating) | hexadecanoyl-acp + Malonyl-acyl-carrierprotein- => CO2 + ACP + 3-Oxooctodecanoyl-ACP | cytosol | 2.3.1.0 | NIASO_RS04720 and NIASO_RS15855 and NIASO_RS12210 and NIASO_RS12710 and NIASO_RS12515 and NIASO_RS12245 and NIASO_RS15650 and NIASO_RS07970 and NIASO_RS12485 | -
rxn05461_c0: 3-Hydroxyoctodecanoyl-ACP:NADP+ oxidoreductase | NADPH + H+ + 3-Oxooctodecanoyl-ACP <=> NADP + 3-Hydroxyoctodecanoyl-ACP | cytosol | 1.1.1.0 | NIASO_RS15310 and NIASO_RS03890 and NIASO_RS12480 and NIASO_RS01235 and NIASO_RS07290 and NIASO_RS08450 and NIASO_RS14345 and NIASO_RS12495 and NIASO_RS12275 and NIASO_RS15315 | -
rxn10313_c0: isopentadecanoyl-lipoteichoic acid synthesis (n=24), linked, N-acetylglucosamine substituted | 24 UDP-N-acetylglucosamine + Isopentadecanoyllipoteichoic acid (n=24), linked, unsubstituted <=> 24 UDP + Isopentadecanoyllipoteichoic acid (n=24), linked, N-acetyl-D-glucosamine | cytosol | 2.7.8.- | NIASO_RS16395 | -
rxn04132_c0: rxn04132 | H2O + 5-Hydroxyisourate => CO2 + H+ + (R)-Allantoin | cytosol | - | - | -
rxn00559_c0: D-mannose-6-phosphate aldose-ketose-isomerase | D-mannose-6-phosphate <=> D-fructose-6-phosphate | cytosol | 5.3.1.8 | NIASO_RS10530 and NIASO_RS08845 and NIASO_RS10195 | -
rxn00547_c0: ATP:D-fructose 6-phosphotransferase | ATP + D-Fructose <=> ADP + H+ + D-fructose-6-phosphate | cytosol | 2.7.1.1, 2.7.1.4 | NIASO_RS01795 and NIASO_RS11685 | -
rxn00558_c0: D-glucose-6-phosphate aldose-ketose-isomerase | D-glucose-6-phosphate <=> D-fructose-6-phosphate | cytosol | 5.3.1.9 | NIASO_RS05020 | -
rxn10310_c0: isoheptadecanoyl-lipoteichoic acid synthesis (n=24), linked, N-acetylglucosamine substituted | 24 UDP-N-acetylglucosamine + Isoheptadecanoyllipoteichoic acid (n=24), linked, unsubstituted <=> 24 UDP + Isoheptadecanoyllipoteichoic acid (n=24), linked, N-acetyl-D-glucosamine | cytosol | 2.7.8.- | NIASO_RS16395 | -
rxn05247_c0: FACOAL140(ISO) | ATP + CoA + fa1 => PPi + AMP + fa1coa | cytosol | 6.2.1.3 | NIASO_RS00915 and NIASO_RS08420 and NIASO_RS17425 | -
rxn09978_c0: beta-glucosidase (methyl-alpha-D-glucoside) | H2O + alpha-Methyl-D-glucoside <=> D-Glucose + Methanol | cytosol | 3.2.1.21 | NIASO_RS06060 and NIASO_RS15465 and NIASO_RS14425 and NIASO_RS01655 | -
rxn00223_c0: D-glucose aldose-ketose-isomerase | D-Glucose <=> D-Fructose | cytosol | 5.3.1.5 | NIASO_RS01640 | -
rxn09979_c0: beta-glucosidase | H2O + beta-Methylglucoside <=> D-Glucose + Methanol | cytosol | 3.2.1.21 | NIASO_RS06060 and NIASO_RS15465 and NIASO_RS14425 and NIASO_RS01655 | -
rxn11932_c0: Nitrous-oxide:(acceptor) oxidoreductase (NO-forming) | Quinol + 2 NO <=> H2O + Chinone + Nitrous oxide | cytosol | 1.7.99.7 | NIASO_RS08595 | -
rxn11937_c0: Nitrogen:(NAD) oxidoreductase (N2O-forming) | NADH + H+ + Nitrous oxide => H2O + NAD + N2 | cytosol | 1.7.99.6 | NIASO_RS08510 | -
rxn05445_c0: 4-methyl-trans-pent-2-enoyl-ACP:NAD+ oxidoreductase (A-specific) | NADH + H+ + 4-methyl-trans-pent-2-enoyl-ACP => NAD + 4-methyl-pentanoyl-ACP | cytosol | 1.3.1.0 | NIASO_RS06075 | -
rxn05413_c0: 4-methyl-pentanoyl-ACP:malonyl-[acyl-carrier-protein] C-acyltransferase (decarboxylating) | Malonyl-acyl-carrierprotein- + 4-methyl-pentanoyl-ACP => CO2 + ACP + 6-methyl-3-oxo-heptanoyl-ACP | cytosol | 2.3.1.0 | NIASO_RS04720 and NIASO_RS15855 and NIASO_RS12210 and NIASO_RS12710 and NIASO_RS12515 and NIASO_RS12245 and NIASO_RS15650 and NIASO_RS07970 and NIASO_RS12485 | -
rxn05414_c0: 6-methyl-3-oxo-heptanoyl-ACP:NADP+ oxidoreductase | NADPH + H+ + 6-methyl-3-oxo-heptanoyl-ACP <=> NADP + 6-methyl-3-hydroxy-heptanoyl-ACP | cytosol | 1.1.1.0 | NIASO_RS03890 and NIASO_RS15310 and NIASO_RS12480 and NIASO_RS01235 and NIASO_RS08450 and NIASO_RS07290 and NIASO_RS14345 and NIASO_RS12495 and NIASO_RS12275 and NIASO_RS15315 | -
rxn05449_c0: 12-methyl-trans-tridec-2-enoyl-ACP:NAD+ oxidoreductase (A-specific) | NADH + H+ + 12-methyl-trans-tridec-2-enoyl-ACP => NAD + 12-methyl-tridecanoyl-ACP | cytosol | 1.3.1.0 | NIASO_RS06075 | -
rxn05429_c0: 12-methyl-tridecanoyl-ACP:malonyl-[acyl-carrier-protein] C-acyltransferase (decarboxylating) | Malonyl-acyl-carrierprotein- + 12-methyl-tridecanoyl-ACP => CO2 + ACP + 14-methyl-3-oxo-pentadecanoyl-ACP | cytosol | 2.3.1.0 | NIASO_RS04720 and NIASO_RS15855 and NIASO_RS12210 and NIASO_RS12710 and NIASO_RS12515 and NIASO_RS12245 and NIASO_RS15650 and NIASO_RS07970 and NIASO_RS12485 | -
rxn05430_c0: 14-methyl-3-oxo-pentadecanoyl-ACP:NADP+ oxidoreductase | NADPH + H+ + 14-methyl-3-oxo-pentadecanoyl-ACP <=> NADP + 14-methyl-3-hydroxy-pentadecanoyl-ACP | cytosol | 1.1.1.0 | NIASO_RS03890 and NIASO_RS15310 and NIASO_RS12480 and NIASO_RS01235 and NIASO_RS08450 and NIASO_RS07290 and NIASO_RS14345 and NIASO_RS12495 and NIASO_RS12275 and NIASO_RS15315 | -
rxn00743_c0: Glycerone phosphate phosphohydrolase (alkaline optimum) | H2O + Glycerone-phosphate => Phosphate + Glycerone | cytosol | 3.1.3.1, 3.1.3.2 | NIASO_RS08655 | -
rxn10202_c0: glycerol-3-phosphate: acyl-coa acyltransferase (16:0) | H+ + Glycerol-3-phosphate + Palmitoyl-CoA => CoA + 1-hexadecanoyl-sn-glycerol 3-phosphate | cytosol | 2.3.1.15 | NIASO_RS07220 and NIASO_RS08915 | -
rxn10211_c0: palmitoyl-1-acylglycerol-3-phosphate O-acyltransferase | Palmitoyl-CoA + 1-hexadecanoyl-sn-glycerol 3-phosphate => CoA + 1,2-dihexadecanoyl-sn-glycerol 3-phosphate | cytosol | 2.3.1.51 | NIASO_RS17685 and NIASO_RS16655 and NIASO_RS00855 | -
rxn03236_c0: 4a-hydroxytetrahydrobiopterin hydro-lyase | 4a-Hydroxytetrahydrobiopterin <=> H2O + Dihydrobiopterin | cytosol | 4.2.1.96 | NIASO_RS15110 | -
rxn05252_c0: FACOAL170(ISO) | ATP + CoA + fa11 => PPi + AMP + fa11coa | cytosol | 6.2.1.3 | NIASO_RS00915 and NIASO_RS08420 and NIASO_RS17425 | -
rxn10309_c0: stearoyl-lipoteichoic acid synthesis (n=24), linked, N-acetylglucosamine substituted | 24 UDP-N-acetylglucosamine + Stearoyllipoteichoic acid (n=24), linked, unsubstituted <=> 24 UDP + Stearoyllipoteichoic acid (n=24), linked, N-acetyl-D-glucosamine | cytosol | 2.7.8.- | NIASO_RS16395 | -
rxn05249_c0: FACOAL150(ISO) | ATP + CoA + fa3 => PPi + AMP + fa3coa | cytosol | 6.2.1.3 | NIASO_RS00915 and NIASO_RS08420 and NIASO_RS17425 | -
rxn01241_c0: Dihydrolipoamide:NAD+ oxidoreductase | NAD + Dihydrolipoamide <=> NADH + H+ + Lipoamide | cytosol | 1.8.1.4 | NIASO_RS08240 or NIASO_RS08240 | -
rxn10315_c0: isohexadecanoyl-lipoteichoic acid synthesis (n=24), linked, N-acetylglucosamine substituted | 24 UDP-N-acetylglucosamine + Isohexadecanoyllipoteichoic acid (n=24), linked, unsubstituted <=> 24 UDP + Isohexadecanoyllipoteichoic acid (n=24), linked, N-acetyl-D-glucosamine | cytosol | 2.7.8.- | NIASO_RS16395 | -
rxn05447_c0: 8-methyl-trans-non-2-enoyl-ACP:NAD+ oxidoreductase (A-specific) | NADH + H+ + 8-methyl-trans-non-2-enoyl-ACP => NAD + 8-methyl-nonanoyl-ACP | cytosol | 1.3.1.0 | NIASO_RS06075 | -
rxn05421_c0: 8-methyl-nonanoyl-ACP:malonyl-[acyl-carrier-protein] C-acyltransferase (decarboxylating) | Malonyl-acyl-carrierprotein- + 8-methyl-nonanoyl-ACP => CO2 + ACP + 10-methyl-3-oxo-undecanoyl-ACP | cytosol | 2.3.1.0 | NIASO_RS04720 and NIASO_RS15855 and NIASO_RS12210 and NIASO_RS12710 and NIASO_RS12515 and NIASO_RS12245 and NIASO_RS15650 and NIASO_RS07970 and NIASO_RS12485 | -
rxn05422_c0: 10-methyl-3-oxo-undecanoyl-ACP:NADP+ oxidoreductase | NADPH + H+ + 10-methyl-3-oxo-undecanoyl-ACP <=> NADP + 10-methyl-3-hydroxy-undecanoyl-ACP | cytosol | 1.1.1.0 | NIASO_RS15310 and NIASO_RS03890 and NIASO_RS12480 and NIASO_RS01235 and NIASO_RS07290 and NIASO_RS08450 and NIASO_RS14345 and NIASO_RS12495 and NIASO_RS12275 and NIASO_RS15315 | -
rxn05740_c0: 1,4-alpha-glucan-branching enzyme | Phosphate + Glycogen <=> Glucose-1-phosphate + glycogen(n-1) | cytosol | - | NIASO_RS08045 | -
rxn10013_c0: acyl-CoA dehydrogenase (dodecanoyl-CoA) | NADH + H+ + (2E)-Dodecenoyl-CoA => NAD + Lauroyl-CoA | cytosol | - | NIASO_RS15900 | -
rxn04133_c0: rxn04133 | H2O + 5-Hydroxyisourate => CO2 + H+ + Allantoin | cytosol | - | - | -
rxn10308_c0: myristoyl-lipoteichoic acid synthesis (n=24), linked, N-acetylglucosamine substituted | 24 UDP-N-acetylglucosamine + Myristoyllipoteichoic acid (n=24), linked, unsubstituted <=> 24 UDP + Myristoyllipoteichoic acid (n=24), linked, N-acetyl-D-glucosamine | cytosol | 2.7.8.- | NIASO_RS16395 | -
rxn06526_c0: protein-dithiol:NADP+ oxidoreductase | NADP + Protein dithiol <=> NADPH + H+ + Protein disulfide | cytosol | 1.8.1.8 | NIASO_RS10445 and NIASO_RS07155 | -
rxn05464_c0: trans-Octodec-2-enoyl-ACP:NAD+ oxidoreductase (A-specific) | NADH + H+ + trans-Octodec-2-enoyl-ACP => NAD + Octodecanoyl-ACP | cytosol | 1.3.1.0 | NIASO_RS06075 | -
rxn01923_c0: 2-Methylpropanoyl-CoA:oxygen 2,3-oxidoreductase | O2 + 2 Isobutyryl-CoA => 2 H2O + 2 Methacrylyl-CoA | cytosol | 1.3.99.2 | NIASO_RS09295 and NIASO_RS08210 | -
rxn10312_c0: isotetradecanoyl-lipoteichoic acid synthesis (n=24), linked, N-acetylglucosamine substituted | 24 UDP-N-acetylglucosamine + Isotetradecanoyllipoteichoic acid (n=24), linked, unsubstituted <=> 24 UDP + Isotetradecanoyllipoteichoic acid (n=24), linked, N-acetyl-D-glucosamine | cytosol | 2.7.8.- | NIASO_RS16395 | -
rxn12239_c0: 4-hydroxy-benzyl-alcohol dehydrogenase | NAD + 4-Hydroxy-benzylalcohol => NADH + H+ + p-Hydroxybenzaldehyde | cytosol | - | - | -
rxn12008_c0: rxn12008 | Isopentenyldiphosphate + all-trans-Heptaprenyl diphosphate => PPi + H+ + Farnesylfarnesylgeraniol | cytosol | 2.5.1.- | - | -
rxn12225_c0: 2-octaprenylphenol hydroxylase | O2 + 2 2-Octaprenylphenol => 2 2-Octaprenyl-6-hydroxyphenol | cytosol | - | - | -
rxn12224_c0: 2-octaprenyl-6-methoxyphenol hydroxylase | O2 + 2-Octaprenyl-6-methoxyphenol => H2O + 2-Octaprenyl-6-methoxy-1,4-benzoquinone | cytosol | - | - | -
rxn04675_c0: menaquinone biosynthesis protein-related | 2-Oxoglutarate + H+ + Isochorismate => CO2 + Pyruvate + SHCHC | cytosol | 2.5.1.64, 4.1.1.71, 4.1.3.- | - | -
rxn02185_c0: 2-Acetolactate pyruvate-lyase (carboxylating) | TPP + ALCTT <=> Pyruvate + 2-Hydroxyethyl-ThPP | cytosol | 2.2.1.6 | NIASO_RS18050 and NIASO_RS18040 | -
rxn03194_c0: (S)-2-Aceto-2-hydroxybutanoate pyruvate-lyase (carboxylating) | 2-Oxobutyrate + 2-Hydroxyethyl-ThPP <=> TPP + 2-Aceto-2-hydroxybutanoate | cytosol | 2.2.1.6 | NIASO_RS18050 and NIASO_RS18040 | -
rxn10336_c0: stearoyl-cardiolipin synthase | 2 Phosphatidylglycerol dioctadecanoyl => Glycerol + Stearoylcardiolipin (B. subtilis) | cytosol | - | - | -
rxn11944_c0: Methyltransferase | S-Adenosyl-L-methionine + Tetrahydropteroyltri-L-glutamate => S-Adenosyl-homocysteine + H+ + 5-Methyltetrahydropteroyltri-L-glutamate | cytosol | 2.1.1.- | NIASO_RS14950 | -
rxn07438_c0: peptide-methionine:thioredoxin-disulfide S-oxidoreductase | H2O + trdox + Peptide-L-methionine <=> trdrd + Peptide-L-methionine (R)-S-oxide | cytosol | 1.8.4.12 | NIASO_RS13520 | -
rxn09296_c0: hydrogen peroxide reductase (thioredoxin) | H2O2 + trdrd => 2 H2O + trdox | cytosol | 1.11.1.- | NIASO_RS11555 and NIASO_RS04295 and NIASO_RS00445 and NIASO_RS15715 | -
rxn13085_c0: Spermidine synthase | S-Adenosyl-L-methionine + Putrescine => CO2 + 5-Methylthioadenosine + Spermidine | cytosol | - | - | -
rxn00125_c0: S-Adenosyl-L-methionine hydrolase | H+ + 5-Methylthioadenosine + L-Homoserine => H2O + S-Adenosyl-L-methionine | cytosol | 3.3.1.2 | - | -